GCM_P1_P3 (itsamit/GCM): Fatty acid biosynthesis
Organism: an organism or community that the file does not name
38 reactions and 18 genes.
The model file names no subsystems; reactions are grouped by the subsystem or pathway that their identifiers have in BiGG, VMH, KEGG or MetaCyc, so a group may be only a fragment of its pathway.

1. Acyl carrier protein acetyltransferase (rxn05458_c0ml)
   hexadecanoyl-acp + CoA + H+ <=> Palmitoyl-CoA + ACP  (c0ml)
   Genes: fig|6666666.1000594.peg.2362

2. Malonyl CoA acyl carrier protein S malonyltransferase (rxn05465_c0ml), EC 2.3.1.39, 2.3.1.85, 2.3.1.86
   H+ + Malonyl-CoA + ACP <=> CoA + Malonyl-acyl-carrierprotein-  (c0ml)
   Genes: fig|6666666.1000594.peg.2362

3. butyryl acyl carrier protein malonyl acyl carrier protein C acyltransferase decarboxylating (rxn05346_c0ml), EC 2.3.1.179, 2.3.1.180, 2.3.1.41
   Butyryl-ACP + Malonyl-acyl-carrierprotein- => 3-Oxohexanoyl-[acp] + CO2 + ACP  (c0ml)
   Genes: fig|6666666.1000594.peg.2363 and fig|6666666.1000594.peg.2365

4. acetyl-CoA:[acyl-carrier-protein] S-acetyltransferase (rxn05349_c0ml), EC 2.3.1.179, 2.3.1.180, 2.3.1.38
   Acetyl-CoA + ACP <=> CoA + Acetyl-ACP  (c0ml)
   Genes: fig|6666666.1000594.peg.2363 and fig|6666666.1000594.peg.2365

5. Acyl acyl carrier protein malonyl acyl carrier protein C acyltransferase decarboxylating (rxn05347_c0ml), EC 2.3.1.179, 2.3.1.180, 2.3.1.41
   Acetyl-ACP + Malonyl-acyl-carrierprotein- => Acetoacetyl-ACP + CO2 + ACP  (c0ml)
   Genes: fig|6666666.1000594.peg.2365 and fig|6666666.1000594.peg.2363

6. hexanoyl acyl carrier protein malonyl acyl carrier protein C acyltransferase decarboxylating (rxn05350_c0ml), EC 2.3.1.179, 2.3.1.180, 2.3.1.41
   Hexanoyl-ACP + H+ + Malonyl-acyl-carrierprotein- => 3-oxooctanoyl-acp + CO2 + ACP  (c0ml)
   Genes: fig|6666666.1000594.peg.2363 and fig|6666666.1000594.peg.2365

7. Decanoyl acyl carrier protein malonyl acyl carrier protein C acyltransferase decarboxylating (rxn05348_c0ml), EC 2.3.1.179, 2.3.1.180, 2.3.1.41
   Decanoyl-ACP + Malonyl-acyl-carrierprotein- => 3-oxododecanoyl-acp + CO2 + ACP  (c0ml)
   Genes: fig|6666666.1000594.peg.2363 and fig|6666666.1000594.peg.2365

8. dodecanoyl acyl carrier protein malonyl acyl carrier protein C acyltransferase decarboxylating (rxn05345_c0ml), EC 2.3.1.179, 2.3.1.180, 2.3.1.41
   Dodecanoyl-ACP + Malonyl-acyl-carrierprotein- => 3-oxotetradecanoyl-acp + CO2 + ACP  (c0ml)
   Genes: fig|6666666.1000594.peg.2365 and fig|6666666.1000594.peg.2363

9. 3R 3 Hydroxytetradecanoyl acyl carrier protein NADP plus oxidoreductase (rxn05342_c0ml), EC 1.1.1.100, 2.3.1.85, 2.3.1.86
   NADPH + 3-oxotetradecanoyl-acp => NADP + HMA  (c0ml)
   Genes: unknown gene

10. Tetradecanoyl acyl carrier protein malonyl acyl carrier protein C acyltransferase decarboxylating (rxn05344_c0ml), EC 2.3.1.179, 2.3.1.180, 2.3.1.41
   Myristoyl-ACP + Malonyl-acyl-carrierprotein- => 3-oxohexadecanoyl-acp + CO2 + ACP  (c0ml)
   Genes: fig|6666666.1000594.peg.2365 and fig|6666666.1000594.peg.2363

11. Octanoyl acyl carrier protein malonyl acyl carrier protein C acyltransferase decarboxylating (rxn05343_c0ml), EC 2.3.1.179, 2.3.1.180, 2.3.1.41
   Octanoyl-ACP + Malonyl-acyl-carrierprotein- => 3-oxodecanoyl-acp + CO2 + ACP  (c0ml)
   Genes: fig|6666666.1000594.peg.2363 and fig|6666666.1000594.peg.2365

12. Palmitate:CoA ligase (AMP-forming) (rxn00947_c0ml), EC 6.2.1.3
   Palmitate + ATP + CoA => PPi + AMP + H+ + Palmitoyl-CoA  (c0ml)
   Genes: fig|6666666.1000594.peg.1510 or fig|6666666.1000594.peg.342 or fig|6666666.1000594.peg.1900 or fig|6666666.1000594.peg.901 or fig|6666666.1000594.peg.1320 or fig|6666666.1000594.peg.2392

13. Dodecanoyl acyl carrier protein malonyl CoA C acyltransferasedecarboxylating oxoacyl and enoyl reducing (rxn05324_c0csp), EC 1.3.1.9, 2.3.1.86
   (2E)-Dodecenoyl-[acp] + NADH + 2 H+ => Dodecanoyl-ACP + NAD  (c0csp)
   Genes: fig|6666666.1000126.peg.783

14. dodecanoyl acyl carrier protein malonyl acyl carrier protein C acyltransferase decarboxylating (rxn05345_c0csp), EC 2.3.1.179, 2.3.1.180, 2.3.1.41
   Dodecanoyl-ACP + Malonyl-acyl-carrierprotein- => 3-oxotetradecanoyl-acp + CO2 + ACP  (c0csp)
   Genes: (fig|6666666.1000126.peg.1330 and fig|6666666.1000126.peg.1328) or fig|6666666.1000126.peg.277

15. 3R 3 Hydroxytetradecanoyl acyl carrier protein NADP plus oxidoreductase (rxn05342_c0csp), EC 1.1.1.100, 2.3.1.85, 2.3.1.86
   HMA + NADP <=> NADPH + 3-oxotetradecanoyl-acp  (c0csp)
   Genes: fig|6666666.1000126.peg.1988

16. Acyl carrier protein acetyltransferase (rxn05458_c0csp)
   hexadecanoyl-acp + CoA + H+ <=> Palmitoyl-CoA + ACP  (c0csp)
   Genes: fig|6666666.1000126.peg.1327

17. Malonyl CoA acyl carrier protein S malonyltransferase (rxn05465_c0csp), EC 2.3.1.39, 2.3.1.85, 2.3.1.86
   H+ + Malonyl-CoA + ACP <=> CoA + Malonyl-acyl-carrierprotein-  (c0csp)
   Genes: fig|6666666.1000126.peg.1327

18. butyryl acyl carrier protein malonyl acyl carrier protein C acyltransferase decarboxylating (rxn05346_c0csp), EC 2.3.1.179, 2.3.1.180, 2.3.1.41
   Butyryl-ACP + Malonyl-acyl-carrierprotein- => 3-Oxohexanoyl-[acp] + CO2 + ACP  (c0csp)
   Genes: (fig|6666666.1000126.peg.1330 and fig|6666666.1000126.peg.1328) or fig|6666666.1000126.peg.277

19. (3R)-3-Hydroxyhexanoyl-[acyl-carrier-protein]:NADP+ oxidoreductase (rxn05337_c0csp), EC 1.1.1.100, 2.3.1.85, 2.3.1.86
   D-3-Hydroxyhexanoyl-[acp] + NADP <=> NADPH + 3-Oxohexanoyl-[acp]  (c0csp)
   Genes: fig|6666666.1000126.peg.1988

20. acetyl-CoA:[acyl-carrier-protein] S-acetyltransferase (rxn05349_c0csp), EC 2.3.1.179, 2.3.1.180, 2.3.1.38
   Acetyl-CoA + ACP <=> CoA + Acetyl-ACP  (c0csp)
   Genes: fig|6666666.1000126.peg.1328 and fig|6666666.1000126.peg.1330

21. Acyl acyl carrier protein malonyl acyl carrier protein C acyltransferase decarboxylating (rxn05347_c0csp), EC 2.3.1.179, 2.3.1.180, 2.3.1.41
   Acetyl-ACP + Malonyl-acyl-carrierprotein- => Acetoacetyl-ACP + CO2 + ACP  (c0csp)
   Genes: (fig|6666666.1000126.peg.1328 and fig|6666666.1000126.peg.1330) or fig|6666666.1000126.peg.277

22. (3R)-3-Hydroxybutanoyl-[acyl-carrier protein]:NADP+ oxidoreductase (rxn05339_c0csp), EC 1.1.1.100, 2.3.1.85, 2.3.1.86
   (R)-3-Hydroxybutanoyl-[acyl-carrier + NADP <=> NADPH + Acetoacetyl-ACP  (c0csp)
   Genes: fig|6666666.1000126.peg.1988

23. hexanoyl acyl carrier protein malonyl acyl carrier protein C acyltransferase decarboxylating (rxn05350_c0csp), EC 2.3.1.179, 2.3.1.180, 2.3.1.41
   Hexanoyl-ACP + H+ + Malonyl-acyl-carrierprotein- => 3-oxooctanoyl-acp + CO2 + ACP  (c0csp)
   Genes: (fig|6666666.1000126.peg.1328 and fig|6666666.1000126.peg.1330) or fig|6666666.1000126.peg.277

24. (3R)-3-Hydroxyoctanoyl-[acyl-carrier-protein]:NADP+ oxidoreductase (rxn05341_c0csp), EC 1.1.1.100, 2.3.1.85, 2.3.1.86
   (R)-3-Hydroxyoctanoyl-[acyl-carrier + NADP <=> NADPH + H+ + 3-oxooctanoyl-acp  (c0csp)
   Genes: fig|6666666.1000126.peg.1988

25. Decanoyl acyl carrier protein malonyl acyl carrier protein C acyltransferase decarboxylating (rxn05348_c0csp), EC 2.3.1.179, 2.3.1.180, 2.3.1.41
   Decanoyl-ACP + Malonyl-acyl-carrierprotein- => 3-oxododecanoyl-acp + CO2 + ACP  (c0csp)
   Genes: (fig|6666666.1000126.peg.1328 and fig|6666666.1000126.peg.1330) or fig|6666666.1000126.peg.277

26. (3R)-3-Hydroxydodecanoyl-[acyl-carrier-protein]:NADP+ oxidoreductase (rxn05340_c0csp), EC 1.1.1.100, 2.3.1.85, 2.3.1.86
   D-3-Hydroxydodecanoyl-[acp] + NADP <=> NADPH + 3-oxododecanoyl-acp  (c0csp)
   Genes: fig|6666666.1000126.peg.1988

27. Tetradecanoyl acyl carrier protein malonyl acyl carrier protein C acyltransferase decarboxylating (rxn05344_c0csp), EC 2.3.1.179, 2.3.1.180, 2.3.1.41
   Myristoyl-ACP + Malonyl-acyl-carrierprotein- => CO2 + 3-oxohexadecanoyl-acp + ACP  (c0csp)
   Genes: (fig|6666666.1000126.peg.1328 and fig|6666666.1000126.peg.1330) or fig|6666666.1000126.peg.277

28. (3R)-3-Hydroxypalmitoyl-[acyl-carrier-protein]:NADP+ oxidoreductase (rxn05336_c0csp), EC 1.1.1.100, 2.3.1.85, 2.3.1.86
   R-3-hydroxypalmitoyl-acyl-carrierprotein- + NADP <=> 3-oxohexadecanoyl-acp + NADPH  (c0csp)
   Genes: fig|6666666.1000126.peg.1988

29. Octanoyl acyl carrier protein malonyl acyl carrier protein C acyltransferase decarboxylating (rxn05343_c0csp), EC 2.3.1.179, 2.3.1.180, 2.3.1.41
   Octanoyl-ACP + Malonyl-acyl-carrierprotein- => CO2 + 3-oxodecanoyl-acp + ACP  (c0csp)
   Genes: (fig|6666666.1000126.peg.1328 and fig|6666666.1000126.peg.1330) or fig|6666666.1000126.peg.277

30. (3R)-3-Hydroxydecanoyl-[acyl-carrier-protein]:NADP+ oxidoreductase (rxn05338_c0csp), EC 1.1.1.100, 2.3.1.85, 2.3.1.86
   (R)-3-Hydroxydecanoyl-[acyl-carrier + NADP <=> 3-oxodecanoyl-acp + NADPH + H+  (c0csp)
   Genes: fig|6666666.1000126.peg.1988

31. Decanoyl acyl carrier protein malonyl CoA C acyltransferasedecarboxylating oxoacyl and enoyl reducing (rxn05327_c0csp), EC 1.3.1.9, 2.3.1.86
   (2E)-Decenoyl-[acp] + NADH + 2 H+ => NAD + Decanoyl-ACP  (c0csp)
   Genes: fig|6666666.1000126.peg.783

32. Butyryl acyl carrier protein malonyl CoA C acyltransferasedecarboxylating oxoacyl and enoyl reducing (rxn05322_c0csp), EC 1.3.1.9, 2.3.1.86
   But-2-enoyl-[acyl-carrier + NADH + 2 H+ => NAD + Butyryl-ACP  (c0csp)
   Genes: fig|6666666.1000126.peg.783

33. rxn07579 (rxn07579_c0csp), EC 1.3.1.-, 1.3.1.9
   (2E)-Octadecenoyl-[acp] + NADH + H+ <=> Stearoyl-[acyl-carrier + NAD  (c0csp)
   Genes: fig|6666666.1000126.peg.783

34. Octanoyl acyl carrier protein malonyl CoA C acyltransferasedecarboxylating oxoacyl and enoyl reducing (rxn05325_c0csp), EC 1.3.1.9, 2.3.1.86
   (2E)-Octenoyl-[acp] + NADH + H+ => Octanoyl-ACP + NAD  (c0csp)
   Genes: fig|6666666.1000126.peg.783

35. Palmitate:CoA ligase (AMP-forming) (rxn00947_c0csp), EC 6.2.1.3
   ATP + CoA + Palmitate => PPi + AMP + H+ + Palmitoyl-CoA  (c0csp)
   Genes: fig|6666666.1000126.peg.517 or fig|6666666.1000126.peg.1216 or fig|6666666.1000126.peg.2695

36. Hexadecanoyl acyl carrier protein malonyl CoA C acyltransferasedecarboxylating oxoacyl and enoyl reducing (rxn05328_c0csp), EC 1.3.1.9, 2.3.1.86
   (2E)-Hexadecenoyl-[acp] + NADH + H+ => NAD + hexadecanoyl-acp  (c0csp)
   Genes: fig|6666666.1000126.peg.783

37. Tetradecanoyl acyl carrier protein malonyl CoA C acyltransferasedecarboxylating oxoacyl and enoyl reducing (rxn05323_c0csp), EC 1.3.1.9, 2.3.1.86
   (2E)-Tetradecenoyl-[acp] + NADH + 2 H+ => NAD + Myristoyl-ACP  (c0csp)
   Genes: fig|6666666.1000126.peg.783

38. Hexanoyl acyl carrier protein malonyl CoA C acyltransferasedecarboxylating oxoacyl and enoyl reducing (rxn05326_c0csp), EC 1.3.1.9, 2.3.1.86
   (2E)-Hexenoyl-[acp] + NADH + H+ => NAD + Hexanoyl-ACP  (c0csp)
   Genes: fig|6666666.1000126.peg.783